One subsystem of AGORA 1.03 Edwardsiella tarda FL6-60, a genome-scale metabolic model of Edwardsiella tarda FL6-60: 22 reactions and 26 genes.

1. aspartate kinase, irreversible
   L-aspartate(1-) + ATP -> 4-Phospho-L-aspartate + ADP  (cytosol)
   Genes: 6666666.59001.peg.172 or 6666666.59001.peg.278 or 6666666.59001.peg.3242 or 6666666.59001.peg.527

2. aspartate-semialdehyde dehydrogenase, EC 1.2.1.11
   L-Aspartate 4-semialdehyde + NADP+ + phosphate <-> 4-Phospho-L-aspartate + H+ + NADPH  (cytosol)
   Genes: 6666666.59001.peg.3177

3. Choline sulfate sulfohydrolase, EC 3.1.6.6
   Choline sulfate + H2O -> Choline + H+ + sulfate  (cytosol)
   Genes: 6666666.59001.peg.2809 or 6666666.59001.peg.2763

4. glycerate dehydrogenase
   H+ + 3-hydroxypyruvate + NADH <-> D-glycerate + NAD+  (cytosol)
   Genes: 6666666.59001.peg.1360

5. Glycerate dehydrogenase (NADP)
   H+ + 3-hydroxypyruvate + NADPH <-> D-glycerate + NADP+  (cytosol)
   Genes: 6666666.59001.peg.1360

6. homoserine dehydrogenase (NADH)
   L-homoserine + NAD+ <-> L-Aspartate 4-semialdehyde + H+ + NADH  (cytosol)
   Genes: 6666666.59001.peg.3242 or 6666666.59001.peg.527

7. homoserine dehydrogenase (NADPH), EC 1.1.1.3
   L-homoserine + NADP+ <-> L-Aspartate 4-semialdehyde + H+ + NADPH  (cytosol)
   Genes: 6666666.59001.peg.3242 or 6666666.59001.peg.527

8. homoserine kinase, EC 2.7.1.39
   ATP + L-homoserine -> ADP + H+ + O-phosphonato-L-homoserine(2-)  (cytosol)
   Genes: 6666666.59001.peg.1347 or 6666666.59001.peg.528

9. Threonine Synthase, EC 4.2.3.1
   H2O + O-phosphonato-L-homoserine(2-) -> phosphate + L-threonine  (cytosol)
   Genes: 6666666.59001.peg.529

10. Threonine aldolase
   L-threonine -> acetaldehyde + Glycine  (cytosol)
   Genes: 6666666.59001.peg.2093

11. glycine-cleavage complex, EC 1.4.4.2
   Glycine + H+ + Lipoylprotein -> S-Aminomethyldihydrolipoylprotein + CO2  (cytosol)
   Genes: 6666666.59001.peg.2788

12. glycine cleavage complex, EC 2.1.2.10
   S-Aminomethyldihydrolipoylprotein + 5,6,7,8-Tetrahydrofolate -> Dihydrolipolprotein + 5,10-Methylenetetrahydrofolate + Ammonium  (cytosol)
   Genes: 6666666.59001.peg.2789 and 6666666.59001.peg.2790

13. glycine-cleavage complex, EC 1.8.1.4
   Dihydrolipolprotein + NAD+ -> H+ + Lipoylprotein + NADH  (cytosol)
   Genes: (6666666.59001.peg.3291 or 6666666.59001.peg.619) or (6666666.59001.peg.2789) or (6666666.59001.peg.2789 and 6666666.59001.peg.2788)

14. Glycine Hydroxymethyltransferase, Reversible, EC 2.1.2.1
   L-serine + 5,6,7,8-Tetrahydrofolate <-> Glycine + H2O + 5,10-Methylenetetrahydrofolate  (cytosol)
   Genes: 6666666.59001.peg.2670

15. glycine C-acetyltransferase, EC 2.3.1.29, 2.3.1.37
   Acetyl-CoA + Glycine <-> L-2-amino-3-oxobutanoic acid + CoA  (cytosol)
   Genes: 6666666.59001.peg.57

16. L-2-amino-3-oxobutanoate decarboxylation (spontaneous), EC 1.1.1.381
   L-2-amino-3-oxobutanoic acid + H+ -> ammonioacetone + CO2  (cytosol)

17. L-threonine dehydrogenase, EC 1.1.1.103
   NAD+ + L-threonine -> L-2-amino-3-oxobutanoic acid + H+ + NADH  (cytosol)
   Genes: 6666666.59001.peg.58

18. L-Threonine Deaminase, EC 4.3.1.19
   L-threonine -> 2-Oxobutanoate + Ammonium  (cytosol)
   Genes: 6666666.59001.peg.65 or 6666666.59001.peg.854

19. 3-Phospho-D-glycerateNAD+ 2-oxidoreductase
   3-Phospho-D-glycerate + NAD+ <-> 3-phosphonatooxypyruvate(3-) + H+ + NADH  (cytosol)
   Genes: 6666666.59001.peg.2798

20. Phosphoserine Transaminase, EC 2.6.1.52
   3-phosphonatooxypyruvate(3-) + L-glutamate(1-) -> 2-Oxoglutarate + O-Phospho-L-serine  (cytosol)
   Genes: 6666666.59001.peg.2051

21. Phosphoserine Phosphatase (L-Serine), EC 3.1.3.3
   H2O + O-Phospho-L-serine -> phosphate + L-serine  (cytosol)
   Genes: 6666666.59001.peg.501

22. d_Serine deaminase, EC 4.3.1.18
   D-serine -> Ammonium + pyruvate  (cytosol)
   Genes: 6666666.59001.peg.810

Genes: 6666666.59001.peg.3177, 6666666.59001.peg.172, 6666666.59001.peg.278, 6666666.59001.peg.3242, 6666666.59001.peg.527, 6666666.59001.peg.2809, 6666666.59001.peg.2763, 6666666.59001.peg.2788, 6666666.59001.peg.2789, 6666666.59001.peg.2790, 6666666.59001.peg.3291, 6666666.59001.peg.619, 6666666.59001.peg.2670, 6666666.59001.peg.57, 6666666.59001.peg.1360, 6666666.59001.peg.1347, 6666666.59001.peg.528, 6666666.59001.peg.2798, 6666666.59001.peg.2051, 6666666.59001.peg.501, 6666666.59001.peg.810, 6666666.59001.peg.2093, 6666666.59001.peg.58, 6666666.59001.peg.65, 6666666.59001.peg.854, 6666666.59001.peg.529

Subsystem: Glycine, serine, alanine, and threonine metabolism